One subsystem of Generated from BioCyc Pathway/Genome Database (AgileBioFoundry/synelcyc), a genome-scale metabolic model of an organism or community that the file does not name: 11 reactions and 7 genes.

1. RXN-14971, EC 1.3.5.1
   an electron-transfer quinone [CCO-CYTOSOL] + succinate [CCO-IN] => an electron-transfer quinol [CCO-CYTOSOL] + fumarate [CCO-IN]
   Genes: SYNPCC7942_1533

2. Citrate oxaloacetate-lyase ((pro-3S)-CH2COO- -> acetyl-CoA), EC 2.3.3.1, 2.3.3.16
   oxaloacetate + acetyl-CoA + H2O => H+ + citrate + CoA  (CCO-CYTOSOL)
   Genes: SYNPCC7942_0612

3. citrate hydro-lyase
   citrate => cis-aconitate + H2O  (CCO-CYTOSOL)
   Genes: SYNPCC7942_0903

4. 2-methylaconitate hydratase
   cis-aconitate + H2O => D-threo-isocitrate  (CCO-CYTOSOL)
   Genes: SYNPCC7942_0903

5. IDH (ambiguous), EC 1.1.1.42
   D-threo-isocitrate + NADP+ => 2-oxoglutarate + CO2 + NADPH  (CCO-CYTOSOL)
   Genes: SYNPCC7942_1719

6. 2-Oxoglutarate carboxy-lyase, EC 4.1.1.71
   H+ + 2-oxoglutarate => succinate semialdehyde + CO2  (CCO-CYTOSOL)
   Genes: SYNPCC7942_1435

7. Succinate-semialdehyde:NADP+ oxidoreductase, EC 1.2.1.79
   succinate semialdehyde + NADP+ + H2O => succinate + NADPH + 2 H+  (CCO-CYTOSOL)
   Genes: SYNPCC7942_0489

8. IDH (ambiguous)
   D-threo-isocitrate + NADP+ => oxalosuccinate + NADPH + H+  (CCO-CYTOSOL)
   Genes: SYNPCC7942_1719

9. Oxalosuccinate:NADP+ oxidoreductase (decarboxylating)
   oxalosuccinate + H+ => 2-oxoglutarate + CO2  (CCO-CYTOSOL)
   Genes: SYNPCC7942_1719

10. ICL, EC 4.1.3.1
   D-threo-isocitrate => glyoxylate + succinate  (CCO-CYTOSOL)

11. (S)-Malate hydro-lyase, EC 4.2.1.2
   fumarate + H2O => (S)-malate  (CCO-CYTOSOL)
   Genes: SYNPCC7942_1007

Genes: SYNPCC7942_1533, SYNPCC7942_1435, SYNPCC7942_0903, SYNPCC7942_0489, SYNPCC7942_1719, SYNPCC7942_0612, SYNPCC7942_1007

Subsystem: TCA cycle IV (2-oxoglutarate decarboxylase)